KBase model GCF_001050475.1: Reactions with no subsystem (part 2 of 2)
Organism: Companilactobacillus ginsenosidimutans
205 reactions and 162 genes.

93. Nitrous-oxide:(acceptor) oxidoreductase (NO-forming), EC 1.7.99.7
   Quinol + 2 NO <=> H2O + Chinone + Nitrous oxide  (cytosol)
   Genes: ABM34_RS06125

94. glycerol-3-phosphate: acyl-coa acyltransferase (16:0), EC 2.3.1.15
   H+ + Glycerol-3-phosphate + Palmitoyl-CoA => CoA + 1-hexadecanoyl-sn-glycerol 3-phosphate  (cytosol)
   Genes: ABM34_RS03400 and ABM34_RS02570

95. palmitoyl-1-acylglycerol-3-phosphate O-acyltransferase, EC 2.3.1.51
   Palmitoyl-CoA + 1-hexadecanoyl-sn-glycerol 3-phosphate => CoA + 1,2-dihexadecanoyl-sn-glycerol 3-phosphate  (cytosol)
   Genes: ABM34_RS03275

96. isohexadecanoyl-lipoteichoic acid synthesis (n=24), linked, glucose substituted, EC 2.4.1.52
   24 UDP-glucose + Isohexadecanoyllipoteichoic acid (n=24), linked, unsubstituted <=> 24 UDP + Isohexadecanoyllipoteichoic acid (n=24), linked, glucose substituted  (cytosol)
   Genes: ABM34_RS11330

97. Dihydrolipoamide:NAD+ oxidoreductase, EC 1.8.1.4
   NAD + Dihydrolipoamide <=> NADH + H+ + Lipoamide  (cytosol)
   Genes: ABM34_RS01975

98. 2-Acetolactate pyruvate-lyase (carboxylating), EC 2.2.1.6
   TPP + ALCTT <=> Pyruvate + 2-Hydroxyethyl-ThPP  (cytosol)
   Genes: ABM34_RS06355

99. Cystathionine L-homocysteine-lyase (deaminating), EC 4.4.1.8
   H2O + Cystathionine <=> NH3 + Pyruvate + Homocysteine  (cytosol)
   Genes: ABM34_RS09840

100. isohexadecanoyl-lipoteichoic acid synthesis (n=24), linked, N-acetylglucosamine substituted, EC 2.7.8.-
   24 UDP-N-acetylglucosamine + Isohexadecanoyllipoteichoic acid (n=24), linked, unsubstituted <=> 24 UDP + Isohexadecanoyllipoteichoic acid (n=24), linked, N-acetyl-D-glucosamine  (cytosol)
   Genes: ABM34_RS12090

101. 6-methyl-3-oxo-heptanoyl-ACP:NADP+ oxidoreductase, EC 1.1.1.0
   NADPH + H+ + 6-methyl-3-oxo-heptanoyl-ACP <=> NADP + 6-methyl-3-hydroxy-heptanoyl-ACP  (cytosol)
   Genes: ABM34_RS11935

102. 6-phospho-beta-D-glucosyl-(1->4)-D-glucose 6-phosphoglucohydrolase, EC 3.2.1.86
   H2O + cellobiose 6-phoshate => D-Glucose + D-glucose-6-phosphate  (cytosol)
   Genes: ABM34_RS07710

103. rxn04133
   H2O + 5-Hydroxyisourate => CO2 + H+ + Allantoin  (cytosol)

104. myristoyl-lipoteichoic acid synthesis (n=24), linked, N-acetylglucosamine substituted, EC 2.7.8.-
   24 UDP-N-acetylglucosamine + Myristoyllipoteichoic acid (n=24), linked, unsubstituted <=> 24 UDP + Myristoyllipoteichoic acid (n=24), linked, N-acetyl-D-glucosamine  (cytosol)
   Genes: ABM34_RS12090

105. 12-methyl-3-oxo-tridecanoyl-ACP:NADP+ oxidoreductase, EC 1.1.1.0
   NADPH + H+ + 12-methyl-3-oxo-tridecanoyl-ACP <=> NADP + 12-methyl-3-hydroxy-tridecanoyl-ACP  (cytosol)
   Genes: ABM34_RS11935

106. isotetradecanoyl-lipoteichoic acid synthesis (n=24), linked, N-acetylglucosamine substituted, EC 2.7.8.-
   24 UDP-N-acetylglucosamine + Isotetradecanoyllipoteichoic acid (n=24), linked, unsubstituted <=> 24 UDP + Isotetradecanoyllipoteichoic acid (n=24), linked, N-acetyl-D-glucosamine  (cytosol)
   Genes: ABM34_RS12090

107. (S)-2-methylbutanoyl-CoA:oxygen 2,3-oxidoreductase, EC 1.3.99.2
   2 H2O + 2 Tiglyl-CoA => O2 + 2 2-Methylbutyryl-CoA  (cytosol)

108. 2-methylbutanoyl-CoA:[acyl-carrier-protein] transferase, EC 2.3.1.0
   2-Methylbutyryl-CoA + ACP => CoA + H+ + 2-methylbutyryl-ACP  (cytosol)

109. 4-methyl-3-oxo-hexanoyl-ACP:malonyl-[acyl-carrier-protein] C-acyltransferase (decarboxylating), EC 2.3.1.0
   Malonyl-acyl-carrierprotein- + 2-methylbutyryl-ACP => CO2 + ACP + 4-methyl-3-oxo-hexanoyl-ACP  (cytosol)

110. 3-methylbutanoyl-CoA:[acyl-carrier-protein] transferase, EC 2.3.1.0
   Isovaleryl-CoA + ACP => CoA + H+ + isovaleryl-ACP  (cytosol)

111. 3-methylbutanoyl-ACP:malonyl-[acyl-carrier-protein] C-acyltransferase (decarboxylating), EC 2.3.1.0
   Malonyl-acyl-carrierprotein- + isovaleryl-ACP => CO2 + ACP + 5-methyl-3-oxo-hexanoyl-ACP  (cytosol)

112. 5-methyl-3-oxo-hexanoyl-ACP:NADP+ oxidoreductase, EC 1.1.1.0
   NADPH + H+ + 5-methyl-3-oxo-hexanoyl-ACP <=> NADP + 5-methyl-3-hydroxy-hexanoyl-ACP  (cytosol)
   Genes: ABM34_RS11935

113. 5-methyl-3-hydroxy-hexanoyl-ACP hydro-lyase, EC 4.2.1.0
   5-methyl-3-hydroxy-hexanoyl-ACP => H2O + 5-methyl-trans-hex-2-enoyl-ACP  (cytosol)

114. 5-methyl-trans-hex-2-enoyl-ACP:NADP+ oxidoreductase (A-specific), EC 1.3.1.0
   NADPH + H+ + 5-methyl-trans-hex-2-enoyl-ACP => NADP + 5-methyl-hexanoyl-ACP  (cytosol)

115. 5-methyl-hexanoyl-ACP:malonyl-[acyl-carrier-protein] C-acyltransferase (decarboxylating), EC 2.3.1.0
   Malonyl-acyl-carrierprotein- + 5-methyl-hexanoyl-ACP => CO2 + ACP + 7-methyl-3-oxo-octanoyl-ACP  (cytosol)

116. 7-methyl-3-oxo-octanoyl-ACP:NADP+ oxidoreductase, EC 1.1.1.0
   NADPH + H+ + 7-methyl-3-oxo-octanoyl-ACP <=> NADP + 7-methyl-3-hydroxy-octanoyl-ACP  (cytosol)
   Genes: ABM34_RS11935

117. 7-methyl-3-hydroxy-octanoyl-ACP hydro-lyase, EC 4.2.1.0
   7-methyl-3-hydroxy-octanoyl-ACP => H2O + 7-methyl-trans-oct-2-enoyl-ACP  (cytosol)

118. 7-methyl-trans-oct-2-enoyl-ACP:NADP+ oxidoreductase (A-specific), EC 1.3.1.0
   NADPH + H+ + 7-methyl-trans-oct-2-enoyl-ACP => NADP + 7-methyl-octanoyl-ACP  (cytosol)

119. 7-methyl-octanoyl-ACP:malonyl-[acyl-carrier-protein] C-acyltransferase (decarboxylating), EC 2.3.1.0
   Malonyl-acyl-carrierprotein- + 7-methyl-octanoyl-ACP => CO2 + ACP + 9-methyl-3-oxo-decanoyl-ACP  (cytosol)

120. 9-methyl-3-oxo-decanoyl-ACP:NADP+ oxidoreductase, EC 1.1.1.0
   NADPH + H+ + 9-methyl-3-oxo-decanoyl-ACP <=> NADP + 9-methyl-3-hydroxy-decanoyl-ACP  (cytosol)
   Genes: ABM34_RS11935

121. 9-methyl-3-hydroxy-decanoyl-ACP hydro-lyase, EC 4.2.1.0
   9-methyl-3-hydroxy-decanoyl-ACP => H2O + 9-methyl-trans-dec-2-enoyl-ACP  (cytosol)

122. 9-methyl-trans-dec-2-enoyl-ACP:NADP+ oxidoreductase (A-specific), EC 1.3.1.0
   NADPH + H+ + 9-methyl-trans-dec-2-enoyl-ACP => NADP + 9-methyl-decanoyl-ACP  (cytosol)

123. 9-methyl-decanoyl-ACP:malonyl-[acyl-carrier-protein] C-acyltransferase (decarboxylating), EC 2.3.1.0
   Malonyl-acyl-carrierprotein- + 9-methyl-decanoyl-ACP => CO2 + ACP + 11-methyl-3-oxo-dodecanoyl-ACP  (cytosol)

124. 11-methyl-3-oxo-dodecanoyl-ACP:NADP+ oxidoreductase, EC 1.1.1.0
   NADPH + H+ + 11-methyl-3-oxo-dodecanoyl-ACP <=> NADP + 11-methyl-3-hydroxy-dodecanoyl-ACP  (cytosol)
   Genes: ABM34_RS11935

125. 11-methyl-3-hydroxy-dodecanoyl-ACP hydro-lyase, EC 4.2.1.0
   11-methyl-3-hydroxy-dodecanoyl-ACP => H2O + 11-methyl-trans-dodec-2-enoyl-ACP  (cytosol)

126. 11-methyl-trans-dodec-2-enoyl-ACP:NADP+ oxidoreductase (A-specific), EC 1.3.1.0
   NADPH + H+ + 11-methyl-trans-dodec-2-enoyl-ACP => NADP + 11-methyl-dodecanoyl-ACP  (cytosol)

127. 11-methyl-dodecanoyl-ACP:malonyl-[acyl-carrier-protein] C-acyltransferase (decarboxylating), EC 2.3.1.0
   Malonyl-acyl-carrierprotein- + 11-methyl-dodecanoyl-ACP => CO2 + ACP + 13-methyl-3-oxo-tetra-decanoyl-ACP  (cytosol)

128. 13-methyl-3-oxo-tetra-decanoyl-ACP:NADP+ oxidoreductase, EC 1.1.1.0
   NADPH + H+ + 13-methyl-3-oxo-tetra-decanoyl-ACP <=> NADP + 13-methyl-3-hydroxy-tetra-decanoyl-ACP  (cytosol)
   Genes: ABM34_RS11935

129. 13-methyl-3-hydroxy-tetra-decanoyl-ACP hydro-lyase, EC 4.2.1.0
   13-methyl-3-hydroxy-tetra-decanoyl-ACP => H2O + 13-methyl-trans-tetra-dec-2-enoyl-ACP  (cytosol)

130. 13-methyl-trans-tetra-dec-2-enoyl-ACP:NADP+ oxidoreductase (A-specific), EC 1.3.1.0
   NADPH + H+ + 13-methyl-trans-tetra-dec-2-enoyl-ACP => NADP + 13-methyl-tetra-decanoyl-ACP  (cytosol)

131. 13-methyl-tetra-decanoyl-ACP:malonyl-[acyl-carrier-protein] C-acyltransferase (decarboxylating), EC 2.3.1.0
   Malonyl-acyl-carrierprotein- + 13-methyl-tetra-decanoyl-ACP => CO2 + ACP + 15-methyl-3-oxo-hexa-decanoyl-ACP  (cytosol)

132. 15-methyl-3-oxo-hexa-decanoyl-ACP:NADP+ oxidoreductase, EC 1.1.1.0
   NADPH + H+ + 15-methyl-3-oxo-hexa-decanoyl-ACP <=> NADP + 15-methyl-3-hydroxy-hexa-decanoyl-ACP  (cytosol)
   Genes: ABM34_RS11935

133. 15-methyl-3-hydroxy-hexa-decanoyl-ACP hydro-lyase, EC 4.2.1.0
   15-methyl-3-hydroxy-hexa-decanoyl-ACP => H2O + 15-methyl-trans-hexa-dec-2-enoyl-ACP  (cytosol)

134. 15-methyl-trans-hexa-dec-2-enoyl-ACP:NADP+ oxidoreductase (A-specific), EC 1.3.1.0
   NADPH + H+ + 15-methyl-trans-hexa-dec-2-enoyl-ACP => NADP + 15-methyl-hexa-decanoyl-ACP  (cytosol)

135. 15-methyl-hexa-decanoyl-ACP:[acyl-carrier-protein] transferase, EC 2.3.1.0
   CoA + 2 H+ + 15-methyl-hexa-decanoyl-ACP => fa11coa + ACP  (cytosol)

136. isoheptadecanoyl-glycerol-3-phosphate O-acyltransferase, EC 2.3.1.15
   Glycerol-3-phosphate + fa11coa => CoA + 1-isoheptadecanoyl-sn-glycerol 3-phosphate  (cytosol)
   Genes: ABM34_RS03400 and ABM34_RS02570

137. isoheptadecanoyl-1-acylglycerol-3-phosphate O-acyltransferase, EC 2.3.1.51
   fa11coa + 1-isoheptadecanoyl-sn-glycerol 3-phosphate => CoA + H+ + 1,2-diisoheptadecanoyl-sn-glycerol 3-phosphate  (cytosol)
   Genes: ABM34_RS03275

138. isoheptadecanoyl-phosphatidate cytidylyltransferase, EC 2.7.7.41
   CTP + 1,2-diisoheptadecanoyl-sn-glycerol 3-phosphate <=> PPi + H+ + CDP-1,2-diisoheptadecanoylglycerol  (cytosol)
   Genes: ABM34_RS03235

139. isoheptadecanoyl-CDPdiacylglycerol:sn-glycerol-3-phosphate 3-phosphatidyltransferase, EC 2.7.8.5
   Glycerol-3-phosphate + CDP-1,2-diisoheptadecanoylglycerol <=> CMP + Diisoheptadecanoylphosphatidylglycerophosphate  (cytosol)
   Genes: ABM34_RS12070

140. isoheptadecanoyl-Phosphatidylglycerophosphate phosphohydrolase, EC 3.1.3.27
   H2O + Diisoheptadecanoylphosphatidylglycerophosphate => Phosphate + H+ + Diisoheptadecanoylphosphatidylglycerol  (cytosol)

141. isoheptadecanoyl-CDPdiacylglycerol-serine O-phosphatidyltransferase, EC 2.7.8.8
   L-Serine + CDP-1,2-diisoheptadecanoylglycerol => CMP + 2 H+ + Diisoheptadecanoylphosphatidylserine  (cytosol)

142. isoheptadecanoyl-phosphatidylserine decarboxylase, EC 4.1.1.65
   2 H+ + Diisoheptadecanoylphosphatidylserine => CO2 + Diisoheptadecanoylphosphatidylethanolamine  (cytosol)

143. isoheptadecanoyl-phosphatidic acid phosphatase, EC 3.1.3.4
   H2O + 1,2-diisoheptadecanoyl-sn-glycerol 3-phosphate => Phosphate + H+ + 1,2-Diisoheptadecanoyl-sn-glycerol  (cytosol)

144. isoheptadecanoyl-UDP-glucosyltransferase (monoglucosyl)
   UDP-glucose + 1,2-Diisoheptadecanoyl-sn-glycerol => UDP + Monoglucosyl-1,2 diisoheptadecanoylglycerol  (cytosol)

145. isoheptadecanoyl-UDP-glucosyltransferase (diglucosyl)
   UDP-glucose + Monoglucosyl-1,2 diisoheptadecanoylglycerol => UDP + Diglucosyl-1,2 diisoheptadecanoylglycerol  (cytosol)

146. isoheptadecanoyl-lipoteichoic acid synthesis (n=24), linked, unsubstituted, EC 2.7.8.12
   24 CDPglycerol + Diglucosyl-1,2 diisoheptadecanoylglycerol => 24 CMP + 24 H+ + Isoheptadecanoyllipoteichoic acid (n=24), linked, unsubstituted  (cytosol)

147. isoheptadecanoyl-lipoteichoic acid synthesis (n=24), linked, N-acetylglucosamine substituted, EC 2.7.8.-
   24 UDP-N-acetylglucosamine + Isoheptadecanoyllipoteichoic acid (n=24), linked, unsubstituted <=> 24 UDP + Isoheptadecanoyllipoteichoic acid (n=24), linked, N-acetyl-D-glucosamine  (cytosol)
   Genes: ABM34_RS12090

148. isoheptadecanoyl-lipoteichoic acid synthesis (n=24), linked, glucose substituted, EC 2.4.1.52
   24 UDP-glucose + Isoheptadecanoyllipoteichoic acid (n=24), linked, unsubstituted <=> 24 UDP + Isoheptadecanoyllipoteichoic acid (n=24), linked, glucose substituted  (cytosol)
   Genes: ABM34_RS11330

149. isoheptadecanoyl-lipoteichoic acid synthesis (n=24), unlinked, D-alanine substituted
   24 ATP + 24 D-Alanine + Isoheptadecanoyllipoteichoic acid (n=24), linked, unsubstituted => 24 PPi + 24 AMP + 48 H+ + Isoheptadecanoyllipoteichoic acid (n=24), linked, D-alanine substituted  (cytosol)
   Genes: ABM34_RS06155

150. 4-methyl-3-oxo-hexanoyl-ACP:NADP+ oxidoreductase, EC 1.1.1.0
   NADPH + H+ + 4-methyl-3-oxo-hexanoyl-ACP <=> NADP + 4-methyl-3-hydroxy-hexanoyl-ACP  (cytosol)
   Genes: ABM34_RS11935

151. 4-methyl-3-hydroxy-hexanoyl-ACP hydro-lyase, EC 4.2.1.0
   4-methyl-3-hydroxy-hexanoyl-ACP => H2O + 4-methyl-trans-hex-2-enoyl-ACP  (cytosol)

152. 4-methyl-trans-hex-2-enoyl-ACP:NADP+ oxidoreductase (A-specific), EC 1.3.1.0
   NADPH + H+ + 4-methyl-trans-hex-2-enoyl-ACP => NADP + 4-methyl-hexanoyl-ACP  (cytosol)

153. 4-methyl-hexanoyl-ACP:malonyl-[acyl-carrier-protein] C-acyltransferase (decarboxylating), EC 2.3.1.0
   Malonyl-acyl-carrierprotein- + 4-methyl-hexanoyl-ACP => CO2 + ACP + 6-methyl-3-oxo-octanoyl-ACP  (cytosol)

154. 6-methyl-3-oxo-octanoyl-ACP:NADP+ oxidoreductase, EC 1.1.1.0
   NADPH + H+ + 6-methyl-3-oxo-octanoyl-ACP <=> NADP + 6-methyl-3-hydroxy-octanoyl-ACP  (cytosol)
   Genes: ABM34_RS11935

155. 6-methyl-3-hydroxy-octanoyl-ACP hydro-lyase, EC 4.2.1.0
   6-methyl-3-hydroxy-octanoyl-ACP => H2O + 6-methyl-trans-oct-2-enoyl-ACP  (cytosol)

156. 6-methyl-trans-oct-2-enoyl-ACP:NADP+ oxidoreductase (A-specific), EC 1.3.1.0
   NADPH + H+ + 6-methyl-trans-oct-2-enoyl-ACP => NADP + 6-methyl-octanoyl-ACP  (cytosol)

157. 6-methyl-octanoyl-ACP:malonyl-[acyl-carrier-protein] C-acyltransferase (decarboxylating), EC 2.3.1.0
   Malonyl-acyl-carrierprotein- + 6-methyl-octanoyl-ACP => CO2 + ACP + 8-methyl-3-oxo-decanoyl-ACP  (cytosol)

158. 8-methyl-3-oxo-decanoyl-ACP:NADP+ oxidoreductase, EC 1.1.1.0
   NADPH + H+ + 8-methyl-3-oxo-decanoyl-ACP <=> NADP + 8-methyl-3-hydroxy-decanoyl-ACP  (cytosol)
   Genes: ABM34_RS11935

159. 8-methyl-3-hydroxy-decanoyl-ACP hydro-lyase, EC 4.2.1.0
   8-methyl-3-hydroxy-decanoyl-ACP => H2O + 8-methyl-trans-dec-2-enoyl-ACP  (cytosol)

160. 8-methyl-trans-dec-2-enoyl-ACP:NADP+ oxidoreductase (A-specific), EC 1.3.1.0
   NADPH + H+ + 8-methyl-trans-dec-2-enoyl-ACP => NADP + 8-methyl-decanoyl-ACP  (cytosol)

161. 8-methyl-decanoyl-ACP:malonyl-[acyl-carrier-protein] C-acyltransferase (decarboxylating), EC 2.3.1.0
   Malonyl-acyl-carrierprotein- + 8-methyl-decanoyl-ACP => CO2 + ACP + 10-methyl-3-oxo-dodecanoyl-ACP  (cytosol)

162. 10-methyl-3-oxo-dodecanoyl-ACP:NADP+ oxidoreductase, EC 1.1.1.0
   NADPH + H+ + 10-methyl-3-oxo-dodecanoyl-ACP <=> NADP + 10-methyl-3-hydroxy-dodecanoyl-ACP  (cytosol)
   Genes: ABM34_RS11935

163. 10-methyl-3-hydroxy-dodecanoyl-ACP hydro-lyase, EC 4.2.1.0
   10-methyl-3-hydroxy-dodecanoyl-ACP => H2O + 10-methyl-trans-dodec-2-enoyl-ACP  (cytosol)

164. 10-methyl-trans-dodec-2-enoyl-ACP:NADP+ oxidoreductase (A-specific), EC 1.3.1.0
   NADPH + H+ + 10-methyl-trans-dodec-2-enoyl-ACP => NADP + 10-methyl-dodecanoyl-ACP  (cytosol)

165. 10-methyl-dodecanoyl-ACP:malonyl-[acyl-carrier-protein] C-acyltransferase (decarboxylating), EC 2.3.1.0
   Malonyl-acyl-carrierprotein- + 10-methyl-dodecanoyl-ACP => CO2 + ACP + 12-methyl-3-oxo-tetra-decanoyl-ACP  (cytosol)

166. 12-methyl-3-oxo-tetra-decanoyl-ACP:NADP+ oxidoreductase, EC 1.1.1.0
   NADPH + H+ + 12-methyl-3-oxo-tetra-decanoyl-ACP <=> NADP + 12-methyl-3-hydroxy-tetra-decanoyl-ACP  (cytosol)
   Genes: ABM34_RS11935

167. 12-methyl-3-hydroxy-tetra-decanoyl-ACP hydro-lyase, EC 4.2.1.0
   12-methyl-3-hydroxy-tetra-decanoyl-ACP => H2O + 12-methyl-trans-tetra-dec-2-enoyl-ACP  (cytosol)

168. 12-methyl-trans-tetra-dec-2-enoyl-ACP:NADP+ oxidoreductase (A-specific), EC 1.3.1.0
   NADPH + H+ + 12-methyl-trans-tetra-dec-2-enoyl-ACP => NADP + 12-methyl-tetra-decanoyl-ACP  (cytosol)

169. 12-methyl-tetra-decanoyl-ACP:malonyl-[acyl-carrier-protein] C-acyltransferase (decarboxylating), EC 2.3.1.0
   Malonyl-acyl-carrierprotein- + 12-methyl-tetra-decanoyl-ACP => CO2 + ACP + 14-methyl-3-oxo-hexa-decanoyl-ACP  (cytosol)

170. 14-methyl-3-oxo-hexa-decanoyl-ACP:NADP+ oxidoreductase, EC 1.1.1.0
   NADPH + H+ + 14-methyl-3-oxo-hexa-decanoyl-ACP <=> NADP + 14-methyl-3-hydroxy-hexa-decanoyl-ACP  (cytosol)
   Genes: ABM34_RS11935

171. 14-methyl-3-hydroxy-hexa-decanoyl-ACP hydro-lyase, EC 4.2.1.0
   14-methyl-3-hydroxy-hexa-decanoyl-ACP => H2O + 14-methyl-trans-hexa-dec-2-enoyl-ACP  (cytosol)

172. 14-methyl-trans-hexa-dec-2-enoyl-ACP:NADP+ oxidoreductase (A-specific), EC 1.3.1.0
   NADPH + H+ + 14-methyl-trans-hexa-dec-2-enoyl-ACP => NADP + 14-methyl-hexa-decanoyl-ACP  (cytosol)

173. 14-methyl-hexa-decanoyl-ACP:[acyl-carrier-protein] transferase, EC 2.3.1.0
   CoA + 2 H+ + 14-methyl-hexa-decanoyl-ACP => fa12coa + ACP  (cytosol)

174. anteisoheptadecanoyl-1-acylglycerol-3-phosphate O-acyltransferase, EC 2.3.1.51
   fa12coa + 1-anteisoheptadecanoyl-sn-glycerol 3-phosphate => CoA + H+ + 1,2-dianteisoheptadecanoyl-sn-glycerol 3-phosphate  (cytosol)
   Genes: ABM34_RS03275

175. anteisoheptadecanoyl-phosphatidate cytidylyltransferase, EC 2.7.7.41
   CTP + 1,2-dianteisoheptadecanoyl-sn-glycerol 3-phosphate <=> PPi + H+ + CDP-1,2-dianteisoheptadecanoylglycerol  (cytosol)
   Genes: ABM34_RS03235

176. anteisoheptadecanoyl-CDPdiacylglycerol:sn-glycerol-3-phosphate 3-phosphatidyltransferase, EC 2.7.8.5
   Glycerol-3-phosphate + CDP-1,2-dianteisoheptadecanoylglycerol <=> CMP + Dianteisoheptadecanoylphosphatidylglycerophosphate  (cytosol)
   Genes: ABM34_RS12070

177. anteisoheptadecanoyl-Phosphatidylglycerophosphate phosphohydrolase, EC 3.1.3.27
   H2O + Dianteisoheptadecanoylphosphatidylglycerophosphate => Phosphate + H+ + Dianteisoheptadecanoylphosphatidylglycerol  (cytosol)

178. anteisoheptadecanoyl-CDPdiacylglycerol-serine O-phosphatidyltransferase, EC 2.7.8.8
   L-Serine + CDP-1,2-dianteisoheptadecanoylglycerol => CMP + 2 H+ + Dianteisoheptadecanoylphosphatidylserine  (cytosol)

179. anteisoheptadecanoyl-phosphatidylserine decarboxylase, EC 4.1.1.65
   2 H+ + Dianteisoheptadecanoylphosphatidylserine => CO2 + Dianteisoheptadecanoylphosphatidylethanolamine  (cytosol)

180. anteisoheptadecanoyl-phosphatidic acid phosphatase, EC 3.1.3.4
   H2O + 1,2-dianteisoheptadecanoyl-sn-glycerol 3-phosphate => Phosphate + H+ + 1,2-Dianteisoheptadecanoyl-sn-glycerol  (cytosol)

181. anteisoheptadecanoyl-UDP-glucosyltransferase (monoglucosyl)
   UDP-glucose + 1,2-Dianteisoheptadecanoyl-sn-glycerol => UDP + Monoglucosyl-1,2 dianteisoheptadecanoylglycerol  (cytosol)

182. anteisoheptadecanoyl-UDP-glucosyltransferase (diglucosyl)
   UDP-glucose + Monoglucosyl-1,2 dianteisoheptadecanoylglycerol => UDP + Diglucosyl-1,2 dianteisoheptadecanoylglycerol  (cytosol)

183. anteisoheptadecanoyl-lipoteichoic acid synthesis (n=24), linked, unsubstituted, EC 2.7.8.12
   24 CDPglycerol + Diglucosyl-1,2 dianteisoheptadecanoylglycerol => 24 CMP + 24 H+ + Anteisoheptadecanoyllipoteichoic acid (n=24), linked, unsubstituted  (cytosol)

184. anteisoheptadecanoyl-lipoteichoic acid synthesis (n=24), linked, N-acetylglucosamine substituted, EC 2.7.8.-
   24 UDP-N-acetylglucosamine + Anteisoheptadecanoyllipoteichoic acid (n=24), linked, unsubstituted <=> 24 UDP + Anteisoheptadecanoyllipoteichoic acid (n=24), linked, N-acetyl-D-glucosamine  (cytosol)
   Genes: ABM34_RS12090

185. anteisoheptadecanoyl-lipoteichoic acid synthesis (n=24), linked, glucose substituted, EC 2.4.1.52
   24 UDP-glucose + Anteisoheptadecanoyllipoteichoic acid (n=24), linked, unsubstituted <=> 24 UDP + Anteisoheptadecanoyllipoteichoic acid (n=24), linked, glucose substituted  (cytosol)
   Genes: ABM34_RS11330

186. anteisoheptadecanoyl-lipoteichoic acid synthesis (n=24), unlinked, D-alanine substituted
   24 ATP + 24 D-Alanine + Anteisoheptadecanoyllipoteichoic acid (n=24), linked, unsubstituted => 24 PPi + 24 AMP + 48 H+ + Anteisoheptadecanoyllipoteichoic acid (n=24), linked, D-alanine substituted  (cytosol)
   Genes: ABM34_RS06155

187. anteisoheptadecanoyl-glycerol-3-phosphate O-acyltransferase, EC 2.3.1.15
   Glycerol-3-phosphate + fa12coa => CoA + 1-anteisoheptadecanoyl-sn-glycerol 3-phosphate  (cytosol)
   Genes: ABM34_RS03400 and ABM34_RS02570

188. Ethanolamine:oxygen oxidoreductase (deaminating), EC 1.4.3.8
   NH3 + H2O2 + Glycolaldehyde => H2O + O2 + Aminoethanol  (cytosol)

189. TECA4S
   H2O + 30 UDP-glucose + 30 UDP-N-acetyl-D-galactosamine => 30 UDP + 30 H+ + 30 UMP + tcam  (cytosol)

190. 2-octaprenylphenol hydroxylase
   O2 + 2 2-Octaprenylphenol => 2 2-Octaprenyl-6-hydroxyphenol  (cytosol)

191. 2-octaprenyl-6-methoxyphenol hydroxylase
   O2 + 2-Octaprenyl-6-methoxyphenol => H2O + 2-Octaprenyl-6-methoxy-1,4-benzoquinone  (cytosol)

192. coproporphyrinogen oxidase
   2 O2 + 2 H+ + CoproporphyrinogenIII => 2 CO2 + 2 H2O2 + ProtoporphyrinogenIX  (cytosol)

193. stearoyl-UDP-glucosyltransferase (monoglucosyl)
   UDP-glucose + 1,2-Diacyl-sn-glycerol dioctadecanoyl => UDP + Monoglucosyl-1,2 distearoylglycerol  (cytosol)

194. stearoyl-UDP-glucosyltransferase (diglucosyl)
   UDP-glucose + Monoglucosyl-1,2 distearoylglycerol => UDP + Diglucosyl-1,2 distearoylglycerol  (cytosol)

195. stearoyl-lipoteichoic acid synthesis (n=24), linked, unsubstituted, EC 2.7.8.12
   24 CDPglycerol + Diglucosyl-1,2 distearoylglycerol => 24 CMP + 24 H+ + Stearoyllipoteichoic acid (n=24), linked, unsubstituted  (cytosol)

196. stearoyl-lipoteichoic acid synthesis (n=24), linked, N-acetylglucosamine substituted, EC 2.7.8.-
   24 UDP-N-acetylglucosamine + Stearoyllipoteichoic acid (n=24), linked, unsubstituted <=> 24 UDP + Stearoyllipoteichoic acid (n=24), linked, N-acetyl-D-glucosamine  (cytosol)
   Genes: ABM34_RS12090

197. stearoyl-lipoteichoic acid synthesis (n=24), linked, glucose substituted, EC 2.4.1.52
   24 UDP-glucose + Stearoyllipoteichoic acid (n=24), linked, unsubstituted <=> 24 UDP + Stearoyllipoteichoic acid (n=24), linked, glucose substituted  (cytosol)
   Genes: ABM34_RS11330

198. stearoyl-lipoteichoic acid synthesis (n=24), unlinked, D-alanine substituted
   24 ATP + 24 D-Alanine + Stearoyllipoteichoic acid (n=24), linked, unsubstituted => 24 PPi + 24 AMP + 48 H+ + Stearoyllipoteichoic acid (n=24), linked, D-alanine substituted  (cytosol)
   Genes: ABM34_RS06155

199. Adenosine 3',5'-bisphosphate 3'-phosphohydrolase, EC 3.1.3.7
   H2O + Adenosine 3-5-bisphosphate => Phosphate + AMP  (cytosol)

200. CDP-glycerol:poly(glycerophosphate) glycerophosphotransferase, EC 2.7.8.12
   45 CDPglycerol + N-Acetyl-beta-D-mannosaminyl-1,4-N-acetyl-D- glucosaminyldiphosphoundecaprenol => 45 CMP + 45 H+ + Prenol-45n teichoic acid  (cytosol)

201. Poly(glycerol-phosphate) alpha-glucosyltransferase, EC 2.4.1.52
   45 UDP-glucose + Prenol-45n teichoic acid <=> 45 UDP + Prenol-45n teichoic acid-glucose substituted  (cytosol)
   Genes: ABM34_RS11330

202. D-alanine-poly(phosphoribitol) ligase, EC 6.1.1.13
   45 ATP + 45 D-Alanine + Prenol-45n teichoic acid => 45 PPi + 45 AMP + 90 H+ + Prenol-45n teichoic acid-alanine substituted  (cytosol)
   Genes: ABM34_RS06170 and ABM34_RS06160 and ABM34_RS06155 and ABM34_RS06165

203. rxn12008, EC 2.5.1.-
   Isopentenyldiphosphate + all-trans-Heptaprenyl diphosphate => PPi + H+ + Farnesylfarnesylgeraniol  (cytosol)

204. peptide-methionine:thioredoxin-disulfide S-oxidoreductase, EC 1.8.4.12
   H2O + trdox + Peptide-L-methionine <=> trdrd + Peptide-L-methionine (R)-S-oxide  (cytosol)
   Genes: ABM34_RS02970

205. hydrogen peroxide reductase (thioredoxin), EC 1.11.1.-
   H2O2 + trdrd => 2 H2O + trdox  (cytosol)
   Genes: ABM34_RS04795 and ABM34_RS11070